One subsystem of Mada85 (Talon-Jost/SynCom), a genome-scale metabolic model of an organism or community that the file does not name: 4 reactions and 4 genes.

reaction | equation | compartment | EC | gene rule | PMID
ATP:L-aspartate 4-phosphotransferase | ATP + L-Aspartate <=> ADP + 4-Phospho-L-aspartate | cytosol | 2.7.2.4 | gnl_DSMZ_unitig_0_quiver_consensus_2811297_2810086 | -
L-Aspartate-4-semialdehyde:NADP+ oxidoreductase (phosphorylating) | Phosphate + NADP + L-Aspartate4-semialdehyde <=> H+ + NADPH + 4-Phospho-L-aspartate | cytosol | 1.2.1.11 | gnl_DSMZ_unitig_0_quiver_consensus_1997944_1996913 | -
L-2,4-diaminobutyrate:2-oxoglutarate 4-aminotransferase | L-Glutamate + L-Aspartate4-semialdehyde <=> 2-Oxoglutarate + L-2,4-Diaminobutyrate | cytosol | 2.6.1.76 | gnl_DSMZ_unitig_0_quiver_consensus_1575826_1574579 | -
L-2,4-diaminobutanoate carboxy-lyase | H+ + L-2,4-Diaminobutyrate => CO2 + 1,3-Propanediamine | cytosol | 4.1.1.86 | gnl_DSMZ_unitig_0_quiver_consensus_129253_127829 | -

Subsystem: norspermidine biosynthesis